# Cardiolipin Biosynthesis CL(8:0/a-15:0/19:0/i-21:0) (SMP0410265)

Organism: Mus musculus
Category: Metabolite Pathway / Metabolic

## Description
Cardiolipin (CL) is an important component of the inner mitochondrial membrane where it constitutes about 20% of the total lipid composition. It is essential for the optimal function of numerous enzymes that are involved in mitochondrial energy metabolism (Wikipedia). Cardiolipin biosynthesis occurs mainly in the mitochondria, but there also exists an alternative synthesis route for CDP-diacylglycerol that takes place in the endoplasmic reticulum. This second route may supplement this pathway. All membrane-localized enzymes are coloured dark green in the image. First, dihydroxyacetone phosphate (or glycerone phosphate) from glycolysis is used by the cytosolic enzyme glycerol-3-phosphate dehydrogenase [NAD(+)] to synthesize sn-glycerol 3-phosphate. Second, the mitochondrial outer membrane enzyme glycerol-3-phosphate acyltransferase esterifies an acyl-group to the sn-1 position of sn-glycerol 3-phosphate to form 1-acyl-sn-glycerol 3-phosphate (lysophosphatidic acid or LPA). Third, the enzyme 1-acyl-sn-glycerol-3-phosphate acyltransferase converts LPA into phosphatidic acid (PA or 1,2-diacyl-sn-glycerol 3-phosphate) by esterifying an acyl-group to the sn-2 position of the glycerol backbone. PA is then transferred to the inner mitochondrial membrane to continue cardiolipin synthesis. Fourth, magnesium-dependent phosphatidate cytidylyltransferase catalyzes the conversion of PA into CDP-diacylglycerol. Fifth, CDP-diacylglycerol--glycerol-3-phosphate 3-phosphatidyltransferase synthesizes phosphatidylglycerophosphate (PGP). Sixth, phosphatidylglycerophosphatase and protein-tyrosine phosphatase dephosphorylates PGP to form phosphatidylglycerol (PG). Last, cardiolipin synthase catalyzes the synthesis of cardiolipin by transferring a phosphatidyl group from a second CDP-diacylglycerol to PG. It requires a divalent metal cation cofactor.

## References
PMID 3027100, PMID 3755721, PMID 3015943, PMID 1721057, PMID 16682971, PMID 16141072